Nitrotoluene degradation in Helicobacter pylori BM012A
Subsystem of 1407462.3 (emmamglass/PATHGENN), a genome-scale metabolic model of Helicobacter pylori BM012A. It holds 3 reactions and 2 genes.
The model file names no subsystems; reactions are grouped by the subsystem or pathway that their identifiers have in BiGG, VMH, KEGG or MetaCyc, so a group may be only a fragment of its pathway.
Identifiers like mrs:Murru_2698 are KEGG genes, often of other species, which seem to stand in for this genome's matching genes.

1. rxn07804 (rxn07804_c), EC 1.-.-.-
   Trinitrotoluene + 2 NADPH + 2 H+ <=> 4-Hydroxylamino-2,6-dinitrotoluene + H2O + 2 NADP  (cytosol)
   Genes: mrs:Murru_2698 or hpq:hp2017_09382

2. rxn07807 (rxn07807_c), EC 1.-.-.-
   2 NADH + 2 H+ + Trinitrotoluene <=> H2O + 2 NAD + 4-Hydroxylamino-2,6-dinitrotoluene  (cytosol)
   Genes: mrs:Murru_2698 or hpq:hp2017_09382

3. rxn07832 (rxn07832_c), EC 1.-.-.-
   2 NADH + 2 H+ + Trinitrotoluene <=> 2-Hydroxylamino-4,6-dinitrotoluene + H2O + 2 NAD  (cytosol)
   Genes: mrs:Murru_2698 or hpq:hp2017_09382